Metabolic pathways - Runella slithyformis (part 5 of 8)
KEGG pathway rsi01100
Organism: Runella slithyformis (Prokaryotes > Bacteria > Bacteroidota > Runella)
Derived from the reference map by orthology, which does not show that the pathway is active here.

Keratan sulfate degradation (module M00079, partly present)
Step 1: Keratan sulfate <=> (Gal)2 (GlcNAc)2 (S)3. Reaction R07805. No gene is listed for this step.
Step 2: (Gal)2 (GlcNAc)2 (S)3 <=> (Gal)2 (GlcNAc)2 (S)2. Reaction R07806. No gene is listed for this step.
Step 3: (Gal)2 (GlcNAc)2 (S)2 <=> (Gal)1 (GlcNAc)2 (S)2. Reaction R07807. No gene is listed for this step.
Step 4: (Gal)1 (GlcNAc)2 (S)2 <=> (Gal)1 (GlcNAc)2 (S)1. G13073 + H2O <=> G13074 + Sulfate (R07808, EC 3.1.6.14). Catalysed by N-acetylglucosamine-6-sulfatase: Runsl_2857.
Step 5: (Gal)1 (GlcNAc)2 (S)1 <=> (Gal)1 (GlcNAc)1 (S)1. G13074 + H2O <=> G01391 + N-Acetyl-D-glucosamine (R07809, EC 3.2.1.52). Catalysed by hexosaminidase: Runsl_1822, Runsl_2797, Runsl_3458, Runsl_3880.
Alternative to steps 4-5: (Gal)1 (GlcNAc)2 (S)2 <=> (Gal)1 (GlcNAc)1 (S)1. G13073 + H2O <=> G01391 + N-Acetyl-D-glucosamine 6-sulfate (R07810, EC 3.2.1.52). Catalysed by hexosaminidase: Runsl_1822, Runsl_2797, Runsl_3458, Runsl_3880.

Hydroxyproline degradation, trans-4-hydroxy-L-proline => 2-oxoglutarate (module M00948, partly present)
Step 1: Hydroxyproline <=> cis-4-Hydroxy-D-proline (R03296, EC 5.1.1.8). Catalysed by 4-hydroxyproline epimerase: Runsl_2578.
Step 2: cis-4-Hydroxy-D-proline <=> 1-Pyrroline-4-hydroxy-2-carboxylate. Reaction R11428. No gene is listed for this step.
Step 3: 1-Pyrroline-4-hydroxy-2-carboxylate <=> 2,5-Dioxopentanoate. 1-Pyrroline-4-hydroxy-2-carboxylate + H2O <=> 2,5-Dioxopentanoate + Ammonia (R02280, EC 3.5.4.22). Catalysed by 1-pyrroline-4-hydroxy-2-carboxylate deaminase: Runsl_0789.
Step 4: 2,5-Dioxopentanoate <=> 2-Oxoglutarate. 2,5-Dioxopentanoate + NADP+ + H2O <=> 2-Oxoglutarate + NADPH + H+ (R00264, EC 1.2.1.26, 1.2.1.3). Catalysed by aldehyde dehydrogenase (NAD+): Runsl_2810; 2,5-dioxopentanoate dehydrogenase: Runsl_3856, Runsl_5755.

GDP-DDmanHep biosynthesis, sedoheptulose-7P => GDP-DDmanHep (module M01028, partly present)
Step 1: Sedoheptulose 7-phosphate <=> D-glycero-alpha-D-manno-Heptose 7-phosphate (R09769, EC 5.3.1.28). Catalysed by D-sedoheptulose 7-phosphate isomerase: Runsl_4187.
Step 2: D-glycero-alpha-D-manno-Heptose 7-phosphate <=> D-glycero-alpha-D-manno-Heptose 1,7-bisphosphate. D-glycero-alpha-D-manno-Heptose 7-phosphate + ATP <=> D-glycero-alpha-D-manno-Heptose 1,7-bisphosphate + ADP (R09770, EC 2.7.1.168). Catalysed by D-glycero-alpha-D-manno-heptose-7-phosphate kinase: Runsl_0376.
Step 3: D-glycero-alpha-D-manno-Heptose 1,7-bisphosphate <=> D-glycero-alpha-D-manno-Heptose 1-phosphate. D-glycero-alpha-D-manno-Heptose 1,7-bisphosphate + H2O <=> D-glycero-alpha-D-manno-Heptose 1-phosphate + Orthophosphate (R09771, EC 3.1.3.83). Catalysed by D-glycero-D-manno-heptose 1,7-bisphosphate phosphatase: Runsl_3738.
Step 4: D-glycero-alpha-D-manno-Heptose 1-phosphate <=> GDP-D-glycero-alpha-D-manno-heptose. Reaction R09772. No gene is listed for this step.

GDP-D-Rha4N biosynthesis, Fru-6P => GDP-D-Rha4N (module M01006, partly present)
Step 1: D-Fructose 6-phosphate <=> D-Mannose 6-phosphate. Reaction R00772. No gene is listed for this step.
Step 2: D-Mannose 6-phosphate <=> D-Mannose 1-phosphate (R01818, EC 5.4.2.8). Catalysed by phosphomannomutase: Runsl_1103.
Step 3: D-Mannose 1-phosphate <=> GDP-mannose. GTP + D-Mannose 1-phosphate <=> Diphosphate + GDP-mannose (R00885, EC 2.7.7.13). Catalysed by mannose-1-phosphate guanylyltransferase: Runsl_2162.
Step 4: GDP-mannose <=> GDP-4-dehydro-6-deoxy-D-mannose. Reaction R00888 (Runsl_1512), as in step 1 of module M01016.
Step 5: GDP-4-dehydro-6-deoxy-D-mannose <=> GDP-4-amino-4,6-dideoxy-alpha-D-mannose. Reaction R10460. No gene is listed for this step.

Serine biosynthesis, glycerate-3P => serine (module M00020, partly present)
Step 1: 3-Phospho-D-glycerate <=> 3-Phosphonooxypyruvate. 3-Phospho-D-glycerate + NAD+ <=> 3-Phosphonooxypyruvate + NADH + H+ (R01513, EC 1.1.1.95). Catalysed by D-3-phosphoglycerate dehydrogenase / 2-oxoglutarate reductase: Runsl_0073, Runsl_5090.
Step 2: 3-Phosphonooxypyruvate <=> O-Phospho-L-serine. O-Phospho-L-serine + 2-Oxoglutarate <=> 3-Phosphonooxypyruvate + L-Glutamate (R04173, EC 2.6.1.52). Catalysed by phosphoserine aminotransferase: Runsl_2116, Runsl_5622.
Step 3: O-Phospho-L-serine <=> L-Serine. Reaction R00582. No gene is listed for this step.

Assimilatory nitrate reduction, nitrate => ammonia (module M00531, partly present)
Step 1: Nitrate <=> Nitrite. Nitrite + H2O + 2 Oxidized ferredoxin <=> Nitrate + 2 Reduced ferredoxin (R00791, EC 1.7.7.2). Catalysed by ferredoxin-nitrate reductase: Runsl_2582.
Step 2: Nitrite <=> Ammonia. Ammonia + 3 NAD+ + 2 H2O <=> Nitrite + 3 NADH + 3 H+ (R00787, EC 1.7.1.15). Catalysed by nitrite reductase (NADH) large subunit: Runsl_2437; nitrite reductase (NADH) small subunit: Runsl_2436.

Triacylglycerol biosynthesis (module M00089, partly present)
Step 1: sn-Glycerol 3-phosphate <=> 1-Acyl-sn-glycerol 3-phosphate. sn-Glycerol 3-phosphate + Acyl-CoA <=> 1-Acyl-sn-glycerol 3-phosphate + CoA (R00851, EC 2.3.1.15). Catalysed by glycerol-3-phosphate O-acyltransferase / dihydroxyacetone phosphate acyltransferase: Runsl_3687.
Step 2: 1-Acyl-sn-glycerol 3-phosphate <=> Phosphatidate. Phosphatidate + CoA <=> 1-Acyl-sn-glycerol 3-phosphate + Acyl-CoA (R02241, EC 2.3.1.51). Catalysed by 1-acyl-sn-glycerol-3-phosphate acyltransferase: Runsl_2031, Runsl_2493.
Step 3: Phosphatidate <=> 1,2-Diacyl-sn-glycerol. Reaction R02239. No gene is listed for this step.
Step 4: 1,2-Diacyl-sn-glycerol <=> Triacylglycerol. Reaction R02251. No gene is listed for this step.

Ceramide biosynthesis (module M00094, partly present)
Step 1: Palmitoyl-CoA + L-Serine <=> 3-Dehydrosphinganine. Palmitoyl-CoA + L-Serine <=> 3-Dehydrosphinganine + CoA + CO2 (R01281, EC 2.3.1.50). Catalysed by serine palmitoyltransferase: Runsl_0884.
Step 2: 3-Dehydrosphinganine <=> Sphinganine. Sphinganine + NADP+ <=> 3-Dehydrosphinganine + NADPH + H+ (R02978, EC 1.1.1.102). Catalysed by 3-dehydrosphinganine reductase: Runsl_2812.
Step 3: Sphinganine <=> Dihydroceramide. Reaction R06517. No gene is listed for this step.
Step 4: Dihydroceramide <=> N-Acylsphingosine. Reaction R06519. No gene is listed for this step.

Glycogen degradation, glycogen => glucose-6P (module M00855, partly present)
Step 1: Starch <=> D-Glucose 1-phosphate. Starch + Orthophosphate <=> Amylose + D-Glucose 1-phosphate (R02111, EC 2.4.1.1). Catalysed by glycogen phosphorylase: Runsl_3241.
Step 2: D-Glucose 1-phosphate <=> D-Glucose 6-phosphate (R08639, EC 5.4.2.2). Catalysed by phosphoglucomutase: Runsl_0542.

UDP-GalNAcA biosynthesis, UDP-GlcNAc => UDP-GalNAcA (module M01036, partly present)
Step 1: UDP-N-acetyl-alpha-D-glucosamine <=> UDP-N-acetyl-2-amino-2-deoxy-D-glucuronate. UDP-N-acetyl-alpha-D-glucosamine + 2 NAD+ + H2O <=> UDP-N-acetyl-2-amino-2-deoxy-D-glucuronate + 2 NADH + 2 H+ (R00421, EC 1.1.1.136). Catalysed by UDP-N-acetyl-D-glucosamine/UDP-N-acetyl-D-galactosamine dehydrogenase: Runsl_0776.
Step 2: UDP-N-acetyl-2-amino-2-deoxy-D-glucuronate <=> UDP-N-acetyl-D-galactosaminuronic acid. Reaction R08706. No gene is listed for this step.
Step 3: From the substrate of step 1: UDP-N-acetyl-alpha-D-glucosamine <=> UDP-N-acetyl-D-galactosamine. Reaction R00418. No gene is listed for this step.
Step 4: UDP-N-acetyl-D-galactosamine <=> UDP-N-acetyl-D-galactosaminuronic acid. UDP-N-acetyl-D-galactosamine + 2 NAD+ + H2O <=> UDP-N-acetyl-D-galactosaminuronic acid + 2 NADH + 2 H+ (R06894, EC 1.1.1.-). Catalysed by UDP-N-acetyl-D-glucosamine/UDP-N-acetyl-D-galactosamine dehydrogenase: Runsl_0776.

Lutein biosynthesis, plants, lycopene => lutein (module M01040, partly present)
Step 1: Lycopene <=> delta-Carotene. Reaction R06963. No gene is listed for this step.
Step 2: delta-Carotene <=> alpha-Carotene (R06962, EC 5.5.1.19). Catalysed by lycopene beta-cyclase: Runsl_0235, Runsl_4034.
Step 3: alpha-Carotene <=> Zeinoxanthin. alpha-Carotene + 2 Reduced ferredoxin + H+ + Oxygen <=> Zeinoxanthin + 2 Oxidized ferredoxin + H2O (R07530, EC 1.14.15.24). Catalysed by beta-carotene 3-hydroxylase: Runsl_1382.
Step 4: Zeinoxanthin <=> Lutein. Reaction R07531. No gene is listed for this step.

Further reactions
Delta7-Avenasterol <=> 5-Dehydroavenasterol. Delta7-Avenasterol + 2 Ferrocytochrome b5 + Oxygen + 2 H+ <=> 5-Dehydroavenasterol + 2 Ferricytochrome b5 + 2 H2O (R07486, EC 1.14.19.20). Catalysed by Delta7-sterol 5-desaturase: Runsl_3742.
Episterol <=> 5-Dehydroepisterol. Episterol + 2 Ferrocytochrome b5 + Oxygen + 2 H+ <=> 5-Dehydroepisterol + 2 Ferricytochrome b5 + 2 H2O (R07491, EC 1.14.19.20). Catalysed by Delta7-sterol 5-desaturase: Runsl_3742.
3-Hydroxypropionyl-CoA <=> Propenoyl-CoA. 3-Hydroxypropionyl-CoA <=> Propenoyl-CoA + H2O (R03045, EC 4.2.1.17). Catalysed by 3-hydroxyacyl-CoA dehydrogenase / enoyl-CoA hydratase / 3-hydroxybutyryl-CoA epimerase: Runsl_5517.
Lathosterol <=> 7-Dehydrocholesterol. Lathosterol + 2 Ferrocytochrome b5 + Oxygen + 2 H+ <=> 7-Dehydrocholesterol + 2 Ferricytochrome b5 + 2 H2O (R07215, EC 1.14.19.20). Catalysed by Delta7-sterol 5-desaturase: Runsl_3742.
OPC8-CoA <=> trans-2-Enoyl-OPC8-CoA. OPC8-CoA + FAD <=> trans-2-Enoyl-OPC8-CoA + FADH2 (R07888, EC 1.3.3.6). Catalysed by acyl-CoA oxidase: Runsl_2262.
3-Oxo-OPC8-CoA <=> OPC6-CoA. OPC6-CoA + Acetyl-CoA <=> CoA + 3-Oxo-OPC8-CoA (R07891, EC 2.3.1.16). Catalysed by acetyl-CoA acyltransferase: Runsl_0602.
OPC6-CoA <=> trans-2-Enoyl-OPC6-CoA. OPC6-CoA + FAD <=> trans-2-Enoyl-OPC6-CoA + FADH2 (R07892, EC 1.3.3.6). Catalysed by acyl-CoA oxidase: Runsl_2262.
3-Oxo-OPC6-CoA <=> OPC4-CoA. OPC4-CoA + Acetyl-CoA <=> CoA + 3-Oxo-OPC6-CoA (R07895, EC 2.3.1.16). Catalysed by acetyl-CoA acyltransferase: Runsl_0602.
OPC4-CoA <=> trans-2-Enoyl-OPC4-CoA. OPC4-CoA + FAD <=> trans-2-Enoyl-OPC4-CoA + FADH2 (R07896, EC 1.3.3.6). Catalysed by acyl-CoA oxidase: Runsl_2262.
3-Oxo-OPC4-CoA <=> (+)-7-Isojasmonic acid CoA. (+)-7-Isojasmonic acid CoA + Acetyl-CoA <=> CoA + 3-Oxo-OPC4-CoA (R07899, EC 2.3.1.16). Catalysed by acetyl-CoA acyltransferase: Runsl_0602.
(2S)-Ethylmalonyl-CoA <=> (2R)-Ethylmalonyl-CoA (R09979, EC 5.1.99.1). Catalysed by methylmalonyl-CoA/ethylmalonyl-CoA epimerase: Runsl_5441.
2-Oxoglutarate <=> L-Glutamate. L-Glutamate + NADP+ + H2O <=> 2-Oxoglutarate + Ammonia + NADPH + H+ (R00248, EC 1.4.1.13). Catalysed by glutamate synthase (NADPH) large chain: Runsl_4388; glutamate synthase (NADPH) small chain: Runsl_4387.
D-Erythrose 4-phosphate + Glycerone phosphate <=> Sedoheptulose 1,7-bisphosphate. Sedoheptulose 1,7-bisphosphate <=> Glycerone phosphate + D-Erythrose 4-phosphate (R01829, EC 4.1.2.13). Catalysed by fructose-bisphosphate aldolase, class II: Runsl_2592.
5'-Methylthioadenosine <=> 5-Methylthio-D-ribose. 5'-Methylthioadenosine + H2O <=> Adenine + 5-Methylthio-D-ribose (R01401, EC 3.2.2.9). Catalysed by adenosylhomocysteine nucleosidase: Runsl_1715.
5-Methylthio-D-ribose <=> S-Methyl-5-thio-D-ribose 1-phosphate. ATP + 5-Methylthio-D-ribose <=> ADP + S-Methyl-5-thio-D-ribose 1-phosphate (R04143, EC 2.7.1.100). Catalysed by 5-methylthioribose kinase: Runsl_5012.
5'-Methylthioadenosine <=> S-Methyl-5-thio-D-ribose 1-phosphate. 5'-Methylthioadenosine + Orthophosphate <=> Adenine + S-Methyl-5-thio-D-ribose 1-phosphate (R01402, EC 2.4.2.28). Catalysed by purine-nucleoside/S-methyl-5'-thioadenosine phosphorylase / adenosine deaminase: Runsl_5238.
5-Methylphenazine-1-carboxylate <=> Pyocyanine. 5-Methylphenazine-1-carboxylate + NADH + Oxygen <=> Pyocyanine + NAD+ + CO2 + H2O (R11346, EC 1.14.13.218). Catalysed by 5-methylphenazine-1-carboxylate 1-monooxygenase: Runsl_0519.
5-Oxopentanoate <=> Glutarate. 5-Oxopentanoate + NAD+ + H2O <=> Glutarate + NADH + H+ (R02401, EC 1.2.1.20). Catalysed by succinate-semialdehyde dehydrogenase / glutarate-semialdehyde dehydrogenase: Runsl_0442.
(S)-2-Hydroxyglutarate <=> 2-Oxoglutarate. (S)-2-Hydroxyglutarate + Quinone <=> 2-Oxoglutarate + Hydroquinone (R12217, EC 1.1.5.13). Catalysed by (S)-2-hydroxyglutarate dehydrogenase: Runsl_2408.
Glutaryl-CoA <=> Crotonoyl-CoA. Glutaryl-CoA + Electron-transferring flavoprotein <=> Crotonoyl-CoA + Reduced electron-transferring flavoprotein + CO2 (R02488, EC 1.3.8.6). Catalysed by glutaryl-CoA dehydrogenase: Runsl_4530.
L-2-Aminoadipate 6-semialdehyde <=> L-2-Aminoadipate (R13037). Catalysed by L-aminoadipate-semialdehyde dehydrogenase: Runsl_0034.
Hydrogenobyrinate a,c diamide <=> Cob(II)yrinate a,c diamide. Hydrogenobyrinate a,c diamide + Cobalt ion + ATP + H2O <=> Cob(II)yrinate a,c diamide + Orthophosphate + ADP + H+ (R05227, EC 6.6.1.2). Catalysed by cobaltochelatase CobN: Runsl_5666.
D-Glycerate <=> 2-Phospho-D-glycerate. D-Glycerate + ATP <=> 2-Phospho-D-glycerate + ADP (R08572, EC 2.7.1.165). Catalysed by glycerate 2-kinase: Runsl_4870.
4-Amino-5-hydroxymethyl-2-methylpyrimidine diphosphate + 2-(2-Carboxy-4-methylthiazol-5-yl)ethyl phosphate <=> Thiamin monophosphate. 4-Amino-5-hydroxymethyl-2-methylpyrimidine diphosphate + 2-(2-Carboxy-4-methylthiazol-5-yl)ethyl phosphate <=> Thiamin monophosphate + Diphosphate + CO2 (R10712, EC 2.5.1.3). Catalysed by thiamine-phosphate pyrophosphorylase: Runsl_3247.
Thiamin monophosphate <=> Thiamin diphosphate. ATP + Thiamin monophosphate <=> ADP + Thiamin diphosphate (R00617, EC 2.7.4.16). Catalysed by thiamine-monophosphate kinase: Runsl_2004.
2-Methoxy-6-all-trans-polyprenyl-1,4-benzoquinol <=> 5-Methoxy-2-methyl-3-(all-trans-polyprenyl)benzene-1,4-diol. S-Adenosyl-L-methionine + 2-Methoxy-6-all-trans-polyprenyl-1,4-benzoquinol <=> S-Adenosyl-L-homocysteine + 5-Methoxy-2-methyl-3-(all-trans-polyprenyl)benzene-1,4-diol (R09737, EC 2.1.1.201). Catalysed by demethylmenaquinone methyltransferase / 2-methoxy-6-polyprenyl-1,4-benzoquinol methylase: Runsl_1723.
Xylitol <=> D-Xylulose. Xylitol + NAD+ <=> D-Xylulose + NADH + H+ (R01896, EC 1.1.1.14). Catalysed by L-iditol 2-dehydrogenase: Runsl_0499.
D-Xylulose <=> D-Xylulose 5-phosphate. ATP + D-Xylulose <=> ADP + D-Xylulose 5-phosphate (R01639, EC 2.7.1.17). Catalysed by xylulokinase: Runsl_1089.
Cob(II)yrinate a,c diamide <=> Adenosyl cobyrinate a,c diamide. 2 ATP + 2 Cob(II)yrinate a,c diamide + [Reduced NADPH---hemoprotein reductase] <=> 2 Triphosphate + 2 Adenosyl cobyrinate a,c diamide + [Oxidized NADPH---hemoprotein reductase] (R12184, EC 2.5.1.17). Catalysed by cob(I)alamin adenosyltransferase: Runsl_3140.
trans-Cinnamate <=> cis-3-(3-Carboxyethenyl)-3,5-cyclohexadiene-1,2-diol. trans-Cinnamate + Oxygen + NADH + H+ <=> cis-3-(3-Carboxyethenyl)-3,5-cyclohexadiene-1,2-diol + NAD+ (R06783, EC 1.14.12.19). Catalysed by 3-phenylpropionate/trans-cinnamate dioxygenase ferredoxin reductase component: Runsl_0438.
(GlcA)2 (GlcN)1 (GlcNAc)1 (S)3 <=> (GlcA)2 (GlcN)1 (GlcNAc)1 (S)2. G13036 + H2O <=> G13037 + Sulfate (R07814, EC 3.10.1.1). Catalysed by N-sulfoglucosamine sulfohydrolase: Runsl_2858, Runsl_3076.
(GlcA)2 (GlcNAc)1 (S)1 <=> (GlcA)1 (GlcNAc)1 (S)1. G13040 + H2O <=> G09660 + D-Glucuronate (R07818, EC 3.2.1.31). Catalysed by beta-glucuronidase: Runsl_2641.
(GlcA)1 (GlcNAc)1 (S)1 <=> (GlcA)1 (GlcNAc)1. G09660 + H2O <=> G02632 + Sulfate (R07819, EC 3.1.6.14). Catalysed by N-acetylglucosamine-6-sulfatase: Runsl_2857.
Phenylacetyl-CoA <=> 2-(1,2-Epoxy-1,2-dihydrophenyl)acetyl-CoA. Phenylacetyl-CoA + Oxygen + NADPH + H+ <=> 2-(1,2-Epoxy-1,2-dihydrophenyl)acetyl-CoA + H2O + NADP+ (R09838, EC 1.14.13.149). Catalysed by ring-1,2-phenylacetyl-CoA epoxidase subunit PaaE: Runsl_5078, Runsl_5600.
2-(1,2-Epoxy-1,2-dihydrophenyl)acetyl-CoA <=> 2-Oxepin-2(3H)-ylideneacetyl-CoA (R09837, EC 5.3.3.18). Catalysed by 2-(1,2-epoxy-1,2-dihydrophenyl)acetyl-CoA isomerase: Runsl_5590.
3-Oxo-5,6-dehydrosuberyl-CoA <=> 5-Carboxy-2-pentenoyl-CoA. 3-Oxo-5,6-dehydrosuberyl-CoA + CoA <=> 5-Carboxy-2-pentenoyl-CoA + Acetyl-CoA (R09839, EC 2.3.1.223). Catalysed by 2-(1,2-epoxy-1,2-dihydrophenyl)acetyl-CoA isomerase: Runsl_5590.
5-Carboxy-2-pentenoyl-CoA <=> (3S)-3-Hydroxyadipyl-CoA. 5-Carboxy-2-pentenoyl-CoA + H2O <=> (3S)-3-Hydroxyadipyl-CoA (R06942, EC 4.2.1.17). Catalysed by 3-hydroxyacyl-CoA dehydrogenase / enoyl-CoA hydratase / 3-hydroxybutyryl-CoA epimerase: Runsl_5517.
(3S)-3-Hydroxyadipyl-CoA <=> 3-Oxoadipyl-CoA. (3S)-3-Hydroxyadipyl-CoA + NAD+ <=> 3-Oxoadipyl-CoA + NADH + H+ (R06941, EC 1.1.1.157, 1.1.1.35). Catalysed by 3-hydroxybutyryl-CoA dehydrogenase: Runsl_5094; 3-hydroxyacyl-CoA dehydrogenase / enoyl-CoA hydratase / 3-hydroxybutyryl-CoA epimerase: Runsl_5517.
3-Oxoadipyl-CoA <=> Succinyl-CoA. Succinyl-CoA + Acetyl-CoA <=> CoA + 3-Oxoadipyl-CoA (R00829, EC 2.3.1.16). Catalysed by acetyl-CoA acyltransferase: Runsl_0602.
Coproporphyrin III <=> Fe-coproporphyrin III. Fe-coproporphyrin III + 2 H+ <=> Coproporphyrin III + Fe2+ (R11329, EC 4.99.1.9). Catalysed by protoporphyrin/coproporphyrin ferrochelatase: Runsl_2329.
3-Hydroxy-L-kynurenine <=> 3-Hydroxyanthranilate. 3-Hydroxy-L-kynurenine + H2O <=> 3-Hydroxyanthranilate + L-Alanine (R02668, EC 3.7.1.3). Catalysed by kynureninase: Runsl_2012.
(Z)-But-2-ene-1,2,3-tricarboxylate <=> (2S,3R)-3-Hydroxybutane-1,2,3-tricarboxylate. (2S,3R)-3-Hydroxybutane-1,2,3-tricarboxylate <=> (Z)-But-2-ene-1,2,3-tricarboxylate + H2O (R04425, EC 4.2.1.99). Catalysed by aconitate hydratase A / 2-methylisocitrate dehydratase: Runsl_4946.
Oxaloacetate <=> L-Aspartate. L-Aspartate + 2-Oxoglutarate <=> Oxaloacetate + L-Glutamate (R00355, EC 2.6.1.1). Catalysed by aspartate aminotransferase: Runsl_5113.
Pyruvate <=> L-Alanine. L-Alanine + 2-Oxoglutarate <=> Pyruvate + L-Glutamate (R00258, EC 2.6.1.2). Catalysed by alanine-synthesizing transaminase: Runsl_4857.
(6Z,9Z,12Z,15Z,18Z,21Z)-Tetracosahexaenoyl-CoA => (2E,6Z,9Z,12Z,15Z,18Z,21Z)-Tetracosaheptaenoyl-CoA. (6Z,9Z,12Z,15Z,18Z,21Z)-Tetracosahexaenoyl-CoA + Oxygen <=> (2E,6Z,9Z,12Z,15Z,18Z,21Z)-Tetracosaheptaenoyl-CoA + Hydrogen peroxide (R07934, EC 1.3.3.6). Catalysed by acyl-CoA oxidase: Runsl_2262.
(6Z,9Z,12Z,15Z,18Z)-Tetracosapentaenoyl-CoA => (2E,6Z,9Z,12Z,15Z,18Z)-Tetracosahexaenoyl-CoA. (6Z,9Z,12Z,15Z,18Z)-Tetracosapentaenoyl-CoA + Oxygen <=> (2E,6Z,9Z,12Z,15Z,18Z)-Tetracosahexaenoyl-CoA + Hydrogen peroxide (R07950, EC 1.3.3.6). Catalysed by acyl-CoA oxidase: Runsl_2262.
Anthraniloyl-CoA <=> 2-Methylquinolin-4-ol. Anthraniloyl-CoA + 2 Malonyl-CoA <=> 2-Methylquinolin-4-ol + 3 CO2 + 3 CoA (R12049, EC 2.3.1.-). Catalysed by acyl carrier protein: Runsl_0724, Runsl_1996.
Indoleglycerol phosphate <=> Indole. Indoleglycerol phosphate <=> Indole + D-Glyceraldehyde 3-phosphate (R02340, EC 4.2.1.20). Catalysed by tryptophan synthase alpha chain: Runsl_4655; tryptophan synthase beta chain: Runsl_2517; tryptophan synthase beta chain: Runsl_0533.
Nitrous oxide <=> Nitrogen. Nitrogen + 2 Ferricytochrome c + H2O <=> Nitrous oxide + 2 Ferrocytochrome c + 2 H+ (R02804, EC 1.7.2.4). Catalysed by nitrous-oxide reductase: Runsl_0111.
Acetate <=> Acetyl-CoA. ATP + Acetate + CoA <=> AMP + Diphosphate + Acetyl-CoA (R00235, EC 6.2.1.1). Catalysed by acetyl-CoA synthetase: Runsl_2676.
5,10-Methylenetetrahydrofolate <=> 5-Methyltetrahydrofolate. 5-Methyltetrahydrofolate + NAD+ <=> 5,10-Methylenetetrahydrofolate + NADH + H+ (R07168, EC 1.5.1.54). Catalysed by methylenetetrahydrofolate reductase (NADH): Runsl_5412.
2-Oxo-3-hydroxy-4-phosphobutanoate <=> O-Phospho-4-hydroxy-L-threonine. O-Phospho-4-hydroxy-L-threonine + 2-Oxoglutarate <=> 2-Oxo-3-hydroxy-4-phosphobutanoate + L-Glutamate (R05085, EC 2.6.1.52). Catalysed by phosphoserine aminotransferase: Runsl_2116, Runsl_5622.
3-Amino-2-oxopropyl phosphate <=> Pyridoxine phosphate. 3-Amino-2-oxopropyl phosphate + 1-Deoxy-D-xylulose 5-phosphate <=> Pyridoxine phosphate + Orthophosphate + 2 H2O (R05838, EC 2.6.99.2). Catalysed by pyridoxine 5-phosphate synthase: Runsl_0600.
Pyridoxine phosphate <=> Pyridoxal phosphate. Pyridoxine phosphate + Oxygen <=> Hydrogen peroxide + Pyridoxal phosphate (R00278, EC 1.4.3.5). Catalysed by pyridoxamine 5'-phosphate oxidase: Runsl_4584.
D-Galactonate <=> 2-Dehydro-3-deoxy-D-galactonate. D-Galactonate <=> 2-Dehydro-3-deoxy-D-galactonate + H2O (R03033, EC 4.2.1.6). Catalysed by galactonate dehydratase: Runsl_1923, Runsl_5024, Runsl_5407.
Thiamin monophosphate <=> Thiamine. Thiamin monophosphate + H2O <=> Thiamine + Orthophosphate (R02135, EC 3.1.3.1, 3.1.3.100). Catalysed by alkaline phosphatase: Runsl_4868; ribosome biogenesis GTPase / thiamine phosphate phosphatase: Runsl_3568.
Thiamine <=> Thiamin diphosphate. ATP + Thiamine <=> AMP + Thiamin diphosphate (R00619, EC 2.7.6.2). Catalysed by thiamine pyrophosphokinase: Runsl_3511.
2-trans,6-trans-Farnesal <=> Farnesoic acid. 2-trans,6-trans-Farnesal + NAD+ + H2O <=> Farnesoic acid + NADH + H+ (R08146, EC 1.2.1.3). Catalysed by aldehyde dehydrogenase (NAD+): Runsl_2810.
Pimeloyl-[acyl-carrier protein] <=> 8-Amino-7-oxononanoate. Pimeloyl-[acyl-carrier protein] + L-Alanine <=> 8-Amino-7-oxononanoate + Acyl-carrier protein + CO2 (R10124, EC 2.3.1.47). Catalysed by 8-amino-7-oxononanoate synthase: Runsl_0971.
Pimeloyl-CoA <=> 8-Amino-7-oxononanoate. Pimeloyl-CoA + L-Alanine <=> 8-Amino-7-oxononanoate + CoA + CO2 (R03210, EC 2.3.1.47). Catalysed by 8-amino-7-oxononanoate synthase: Runsl_0971.
L-Threonine <=> 2-Oxobutanoate. L-Threonine <=> 2-Oxobutanoate + Ammonia (R00996, EC 4.3.1.19). Catalysed by threonine dehydratase: Runsl_0753.
S-Adenosyl-L-homocysteine <=> S-Ribosyl-L-homocysteine. S-Adenosyl-L-homocysteine + H2O <=> S-Ribosyl-L-homocysteine + Adenine (R00194, EC 3.2.2.9). Catalysed by adenosylhomocysteine nucleosidase: Runsl_1715.
7,8-Dihydroneopterin 3'-triphosphate <=> 6-Pyruvoyltetrahydropterin. 7,8-Dihydroneopterin 3'-triphosphate <=> 6-Pyruvoyltetrahydropterin + Triphosphate (R04286, EC 4.2.3.12). Catalysed by 6-pyruvoyltetrahydropterin/6-carboxytetrahydropterin synthase: Runsl_3469, Runsl_5259.
L-Serine <=> O-Acetyl-L-serine. L-Serine + Acetyl-CoA <=> O-Acetyl-L-serine + CoA (R00586, EC 2.3.1.30). Catalysed by serine O-acetyltransferase: Runsl_4517.
Ammonia <=> L-Glutamine. ATP + L-Glutamate + Ammonia <=> ADP + Orthophosphate + L-Glutamine (R00253, EC 6.3.1.2). Catalysed by glutamine synthetase: Runsl_1927, Runsl_2869, Runsl_4158.
N-Acetylornithine <=> L-Ornithine. N-Acetylornithine + H2O <=> Acetate + L-Ornithine (R00669, EC 3.5.1.16). Catalysed by acetylornithine deacetylase: Runsl_1043.
Propanoyl-CoA <=> Propenoyl-CoA. Propanoyl-CoA + Oxygen <=> Propenoyl-CoA + Hydrogen peroxide (R12356, EC 1.3.3.6). Catalysed by acyl-CoA oxidase: Runsl_2262.
O-Phospho-L-homoserine <=> L-Threonine. O-Phospho-L-homoserine + H2O <=> L-Threonine + Orthophosphate (R01466, EC 4.2.3.1). Catalysed by threonine synthase: Runsl_0196.
L-Ribulose 5-phosphate <=> D-Xylulose 5-phosphate (R05850, EC 5.1.3.4). Catalysed by L-ribulose-5-phosphate 4-epimerase: Runsl_3385.
L-Serine <=> Pyruvate. L-Serine <=> Pyruvate + Ammonia (R00220, EC 4.3.1.17, 4.3.1.19). Catalysed by L-serine dehydratase: Runsl_0589, Runsl_4231; threonine dehydratase: Runsl_0753.
3-Aminopropanal <=> beta-Alanine. 3-Aminopropanal + NAD+ + H2O <=> beta-Alanine + NADH + H+ (R00904, EC 1.2.1.3). Catalysed by aldehyde dehydrogenase (NAD+): Runsl_2810.
CDP-3,6-dideoxy-D-glucose <=> CDP-3,6-dideoxy-D-mannose (R04266, EC 5.1.3.10). Catalysed by CDP-paratose 2-epimerase: Runsl_1529, Runsl_2293.
L-Glutamate + L-Cysteine <=> gamma-L-Glutamyl-L-cysteine. ATP + L-Glutamate + L-Cysteine <=> ADP + Orthophosphate + gamma-L-Glutamyl-L-cysteine (R00894, EC 6.3.2.2). Catalysed by glutamate---cysteine ligase / carboxylate-amine ligase: Runsl_0597.
UDP-N-acetyl-2-amino-2-deoxy-D-glucuronate <=> UDP-2-acetamido-2-deoxy-alpha-D-ribo-hex-3-uluronate. UDP-N-acetyl-2-amino-2-deoxy-D-glucuronate + NAD+ <=> UDP-2-acetamido-2-deoxy-alpha-D-ribo-hex-3-uluronate + NADH + H+ (R10140, EC 1.1.1.335). Catalysed by UDP-N-acetyl-2-amino-2-deoxyglucuronate dehydrogenase: Runsl_3956.
Decaprenol phosphate + UDP-N-acetyl-D-glucosamine <=> GlcNAc-pyrophosphoryldecaprenol. UDP-N-acetyl-D-glucosamine + Decaprenol phosphate <=> UMP + GlcNAc-pyrophosphoryldecaprenol (R12075, EC 2.7.8.35). Catalysed by UDP-GlcNAc:undecaprenyl-phosphate/decaprenyl-phosphate GlcNAc-1-phosphate transferase: Runsl_2654.
1D-myo-Inositol 3-phosphate <=> myo-Inositol. 1D-myo-Inositol 3-phosphate + H2O <=> myo-Inositol + Orthophosphate (R01187, EC 3.1.3.25). Catalysed by myo-inositol-1(or 4)-monophosphatase: Runsl_4700, Runsl_5536.
L-Arginine <=> Agmatine. L-Arginine <=> Agmatine + CO2 (R00566, EC 4.1.1.19). Catalysed by arginine decarboxylase: Runsl_3740.
N4-Acetylaminobutanal <=> 4-Acetamidobutanoate. N4-Acetylaminobutanal + NAD+ + H2O <=> 4-Acetamidobutanoate + NADH + H+ (R05050, EC 1.2.1.3). Catalysed by aldehyde dehydrogenase (NAD+): Runsl_2810.
(S)-Malate <=> Pyruvate + CO2. (S)-Malate + NADP+ <=> Pyruvate + CO2 + NADPH + H+ (R00216, EC 1.1.1.40). Catalysed by malate dehydrogenase (oxaloacetate-decarboxylating)(NADP+): Runsl_4810.
2-Oxo-2,3-dihydrofuran-5-acetate <=> 3-Oxoadipate. 2-Oxo-2,3-dihydrofuran-5-acetate + H2O <=> 3-Oxoadipate (R02991, EC 3.1.1.24). Catalysed by 3-oxoadipate enol-lactonase / 4-carboxymuconolactone decarboxylase: Runsl_0527.
4-Amino-5-hydroxymethyl-2-methylpyrimidine diphosphate + 4-Methyl-5-(2-phosphooxyethyl)thiazole <=> Thiamin monophosphate. 4-Amino-5-hydroxymethyl-2-methylpyrimidine diphosphate + 4-Methyl-5-(2-phosphooxyethyl)thiazole <=> Diphosphate + Thiamin monophosphate (R03223, EC 2.5.1.3). Catalysed by thiamine-phosphate pyrophosphorylase: Runsl_3247.
3-(Methylthio)acryloyl-CoA <=> Methanethiol + Acetaldehyde. 3-(Methylthio)acryloyl-CoA + 2 H2O <=> Acetaldehyde + Methanethiol + CoA + CO2 (R10936, EC 4.2.1.155). Catalysed by (methylthio)acryloyl-CoA hydratase: Runsl_0511.
1,6-Anhydro-N-acetyl-beta-muramate <=> N-Acetylmuramic acid 6-phosphate. ATP + 1,6-Anhydro-N-acetyl-beta-muramate + H2O <=> ADP + N-Acetylmuramic acid 6-phosphate (R12755, EC 2.7.1.170). Catalysed by anhydro-N-acetylmuramic acid kinase: Runsl_5551.
Prephenate <=> 3-(4-Hydroxyphenyl)pyruvate. Prephenate + NAD+ <=> 3-(4-Hydroxyphenyl)pyruvate + CO2 + NADH + H+ (R01728, EC 1.3.1.12). Catalysed by prephenate dehydrogenase: Runsl_3163.
Succinate semialdehyde <=> Succinate. Succinate semialdehyde + NAD+ + H2O <=> Succinate + NADH + H+ (R00713, EC 1.2.1.16). Catalysed by succinate-semialdehyde dehydrogenase / glutarate-semialdehyde dehydrogenase: Runsl_0442.
Succinate semialdehyde <=> Succinate. Succinate semialdehyde + NADP+ + H2O <=> Succinate + NADPH + H+ (R00714, EC 1.2.1.16, 1.2.1.79). Catalysed by succinate-semialdehyde dehydrogenase / glutarate-semialdehyde dehydrogenase: Runsl_0442.
L-Arogenate <=> L-Phenylalanine. L-Arogenate <=> L-Phenylalanine + H2O + CO2 (R00691, EC 4.2.1.51). Catalysed by chorismate mutase / prephenate dehydratase: Runsl_3878.
L-Glutamate 5-semialdehyde <=> L-Glutamate. L-Glutamate 5-semialdehyde + NADP+ + H2O <=> L-Glutamate + NADPH + H+ (R13148, EC 1.2.1.88). Catalysed by 1-pyrroline-5-carboxylate dehydrogenase: Runsl_1480.
myo-Inositol <=> D-Glucuronate. myo-Inositol + Oxygen <=> D-Glucuronate + H2O (R01184, EC 1.13.99.1). Catalysed by inositol oxygenase: Runsl_5442.
Thiosulfate <=> Tetrathionate. 2 Thiosulfate + 2 Ferricytochrome c <=> Tetrathionate + 2 Ferrocytochrome c (R00029, EC 1.8.2.2). Catalysed by thiosulfate dehydrogenase: Runsl_5783.
UDP-N-acetyl-alpha-D-glucosamine <=> UDP-N-acetyl-D-mannosamine (R00420, EC 5.1.3.14). Catalysed by UDP-N-acetylglucosamine 2-epimerase (non-hydrolysing): Runsl_2177, Runsl_5044.
Hexadecanoic acid <=> Palmitoyl-CoA. ATP + Hexadecanoic acid + CoA <=> AMP + Palmitoyl-CoA + Diphosphate (R01280, EC 6.2.1.3). Catalysed by long-chain-fatty-acid---CoA ligase: Runsl_0170, Runsl_1925, Runsl_5498.
Ubiquinone + NADH + H+ => Ubiquinol + NAD+. Ubiquinone + NADH + H+ + 4 H+ <=> Ubiquinol + NAD+ + 4 H+ (R11945, EC 7.1.1.2). Catalysed by NADH-quinone oxidoreductase subunit A: Runsl_4157, Runsl_5506; NADH-quinone oxidoreductase subunit B: Runsl_1709, Runsl_5507; NADH-quinone oxidoreductase subunit C: Runsl_1710, Runsl_5508; NADH-quinone oxidoreductase subunit D: Runsl_1417, Runsl_5509; NADH-quinone oxidoreductase subunit E: Runsl_5510; NADH-quinone oxidoreductase subunit F: Runsl_5511; NADH-quinone oxidoreductase subunit G: Runsl_5512; NADH-quinone oxidoreductase subunit H: Runsl_3731, Runsl_5513; NADH-quinone oxidoreductase subunit I: Runsl_5514; NADH-quinone oxidoreductase subunit J: Runsl_5502, Runsl_5515; NADH-quinone oxidoreductase subunit K: Runsl_2321; NADH-quinone oxidoreductase subunit L: Runsl_0786, Runsl_2320, Runsl_5174; NADH-quinone oxidoreductase subunit M: Runsl_2319, Runsl_5173; NADH-quinone oxidoreductase subunit N: Runsl_2290, Runsl_2318; NAD(P)H-quinone oxidoreductase subunit 4L: Runsl_4150.
